One subsystem of iCEM (opencobra/cobratoolbox), a genome-scale metabolic model of Homo sapiens: 51 reactions and 55 genes.

1. Myo Inositol 1 phosphate synthase, EC 5.5.1.4
   D-Glucose 6-phosphate -> 1D-myo-inositol 1-phosphate(2-)  (cytosol)
   Genes: ISYNA1

2. Myo-inositol 1-phosphatase, EC 3.1.3.25
   H2O + 1D-myo-inositol 1-phosphate(2-) -> hydrogenphosphate + myo-Inositol  (cytosol)
   Genes: (IMPA1) or (IMPA2)

3. Myo-Inositol:oxygen oxidoreductase, EC 1.13.99.1
   O2 + myo-Inositol -> H2O + proton + D-Glucuronate  (cytosol)
   Genes: MIOX

4. D-myo-Inositol 1,3,4,5-tetrakisphosphate 5-phosphohydrolase
   H2O + 1D-myo-inositol 1,3,4,5-tetrakisphosphate(8-) -> hydrogenphosphate + 1D-myo-inositol 1,3,4-trisphosphate(6-)  (cytosol)
   Genes: (INPP5D) or (SYNJ1) or (INPPL1) or (INPP5J) or (SYNJ1) or (INPP5J) or (INPP5B) or (INPP5E) or (INPP5A)

5. Inositol-1,3,4-trisphosphate 4-phosphatase, EC 3.1.3.66
   H2O + 1D-myo-inositol 1,3,4-trisphosphate(6-) -> hydrogenphosphate + 1D-myo-Inositol 1,3-bisphosphate  (cytosol)

6. Inositol-1,3-bisphosphate 3-phosphatase, EC 3.1.3.64
   H2O + 1D-myo-Inositol 1,3-bisphosphate -> hydrogenphosphate + 1D-myo-inositol 1-phosphate(2-)  (cytosol)

7. D-myo-Inositol 1,3,4-trisphosphate 1-phosphohydrolase, EC 3.1.3.57
   H2O + 1D-myo-inositol 1,3,4-trisphosphate(6-) -> hydrogenphosphate + 1D-myo-Inositol 3,4-bisphosphate  (cytosol)
   Genes: INPP1

8. D-myo-Inositol-3,4-bisphosphate 4-phosphohydrolase, EC 3.1.3.66
   H2O + 1D-myo-Inositol 3,4-bisphosphate -> hydrogenphosphate + 1D-myo-inositol 3-phosphate(2-)  (cytosol)
   Genes: (INPP4A) or (INPP4A) or (INPP4B)

9. 1D-myo-Inositol 3-phosphate phosphohydrolase, EC 3.1.3.25
   H2O + 1D-myo-inositol 3-phosphate(2-) -> hydrogenphosphate + myo-Inositol  (cytosol)
   Genes: (IMPA1) or (IMPA2)

10. Inositol-1,4,5-trisphosphate 3-kinase
   ATP(4-) + 1D-myo-inositol 1,4,5-trisphosphate(6-) -> proton + ADP + 1D-myo-inositol 1,3,4,5-tetrakisphosphate(8-)  (cytosol)
   Genes: (ITPKA) or (ITPKC) or (ITPKB)

11. D-myo-Inositol-1,4,5-trisphosphate 5-phosphohydrolase
   H2O + 1D-myo-inositol 1,4,5-trisphosphate(6-) -> hydrogenphosphate + (1R,2R,3R,4R,5R,6S)-2,3,5,6-tetrahydroxy-4-(phosphonatooxy)cyclohexyl phosphate  (cytosol)
   Genes: (INPP5D) or (SYNJ1) or (INPPL1) or (INPP5J) or (SYNJ1) or (INPP5J) or (INPP5B) or (INPP5E) or (INPP5A)

12. Inositol-1,4-bisphosphate 4-phosphatase
   H2O + (1R,2R,3R,4R,5R,6S)-2,3,5,6-tetrahydroxy-4-(phosphonatooxy)cyclohexyl phosphate -> hydrogenphosphate + 1D-myo-inositol 1-phosphate(2-)  (cytosol)

13. D-myo-Inositol-1,4-bisphosphate 1-phosphohydrolase, EC 3.1.3.57
   H2O + (1R,2R,3R,4R,5R,6S)-2,3,5,6-tetrahydroxy-4-(phosphonatooxy)cyclohexyl phosphate -> hydrogenphosphate + 1D-myo-inositol 4-phosphate(2-)  (cytosol)
   Genes: INPP1

14. 1D-myo-Inositol 4-phosphate phosphohydrolase, EC 3.1.3.25
   H2O + 1D-myo-inositol 4-phosphate(2-) -> hydrogenphosphate + myo-Inositol  (cytosol)
   Genes: (IMPA1) or (IMPA2)

15. Phosphatidylinositol-3,4,5-trisphosphate 3-phosphatase
   H2O + 1-phosphatidyl-1D-myo-inositol 3,4,5-trisphosphate(7-) -> hydrogenphosphate + phosphatidylinositol 4,5-bisphosphate  (cytosol)
   Genes: PTEN

16. Phosphatidylinositol 4,5-bisphosphate 3-kinase
   ATP(4-) + phosphatidylinositol 4,5-bisphosphate -> proton + ADP + 1-phosphatidyl-1D-myo-inositol 3,4,5-trisphosphate(7-)  (cytosol)
   Genes: (PIK3CB and PIK3R1) or (PIK3CD and PIK3R3) or (PIK3R2 and PIK3CA) or (PIK3CD and PIK3R1) or (PIK3CD and PIK3R1) or (PIK3CB and PIK3R1) or (PIK3R2 and PIK3CB) or (PIK3R1 and PIK3CA) or (HCST and PIK3CG) or (PIK3R5 and PIK3CG) or (PIK3R1 and PIK3CD) or (PIK3CA and PIK3R1) or (PIK3CA and PIK3R3) or (PIK3CA and PIK3R1) or (PIK3CB and PIK3R3) or (PIK3CD and PIK3R2) or (PIK3R1 and PIK3CB)

17. Phosphatidylinositol-3,4,5-trisphosphate 5-phosphatase
   H2O + 1-phosphatidyl-1D-myo-inositol 3,4,5-trisphosphate(7-) -> hydrogenphosphate + 1-phosphatidyl-1D-myo-inositol 3,4-bisphosphate(5-)  (cytosol)
   Genes: (INPP5B) or (INPP5J) or (INPP5D) or (INPPL1) or (SYNJ2) or (INPP5E) or (SYNJ1) or (INPP5J) or (SYNJ1) or (INPP5A)

18. Phosphatidylinositol 3,4-bisphosphate 5-kinase
   ATP(4-) + 1-phosphatidyl-1D-myo-inositol 3,4-bisphosphate(5-) -> proton + ADP + 1-phosphatidyl-1D-myo-inositol 3,4,5-trisphosphate(7-)  (cytosol)
   Genes: (PIP5K1A) or (PIP5K1C) or (PIP5K1B)

19. Phosphatidylinositol-4,5-bisphosphate 4-phosphatase
   H2O + phosphatidylinositol 4,5-bisphosphate -> hydrogenphosphate + 1-phosphatidyl-1D-myo-inositol 5-phosphate(3-)  (cytosol)

20. Phosphatidylinositol-5-phosphate 3-kinase
   ATP(4-) + 1-phosphatidyl-1D-myo-inositol 5-phosphate(3-) -> proton + ADP + 1-phosphatidyl-1D-myo-inositol 3,5-bisphosphate(5-)  (cytosol)
   Genes: (PIK3R1 and PIK3CB) or (PIK3R5 and PIK3CG) or (PIK3R1 and PIK3CA) or (PIK3CD and PIK3R1) or (PIK3C2B) or (PIK3C2A) or (PIK3CD and PIK3R2) or (PIK3R1 and PIK3CD) or (PIK3R2 and PIK3CB) or (PIK3CA and PIK3R1) or (PIK3C2G) or (PIK3CA and PIK3R3) or (PIK3CB and PIK3R1) or (HCST and PIK3CG) or (PIK3CB and PIK3R3) or (PIK3CD and PIK3R1) or (PIK3R2 and PIK3CA) or (PIK3C3) or (PIK3CD and PIK3R3) or (PIK3CB and PIK3R1) or (PIK3CA and PIK3R1)

21. Phosphatidylinositol-3,5-bisphosphate 3-phosphatase
   H2O + 1-phosphatidyl-1D-myo-inositol 3,5-bisphosphate(5-) -> hydrogenphosphate + 1-phosphatidyl-1D-myo-inositol 5-phosphate(3-)  (cytosol)
   Genes: (MTMR3) or (MTMR3) or (MTMR3)

22. Phosphatidylinositol-5-phosphate 4-kinase
   ATP(4-) + 1-phosphatidyl-1D-myo-inositol 5-phosphate(3-) -> proton + ADP + phosphatidylinositol 4,5-bisphosphate  (cytosol)
   Genes: (PI4KA) or (PI4K2A) or (PI4KB)

23. Phosphatidylinositol-4,5-bisphosphate 5-phosphatase
   H2O + phosphatidylinositol 4,5-bisphosphate -> hydrogenphosphate + 1-phosphatidyl-1D-myo-inositol 4-phosphate(3-)  (cytosol)
   Genes: (SYNJ1) or (INPP5E) or (OCRL) or (SYNJ2) or (SYNJ1) or (OCRL) or (INPP5B)

24. Phosphatidylinositol 4-phosphate 3-kinase
   ATP(4-) + 1-phosphatidyl-1D-myo-inositol 4-phosphate(3-) -> proton + ADP + 1-phosphatidyl-1D-myo-inositol 3,4-bisphosphate(5-)  (cytosol)
   Genes: (PIK3CB and PIK3R1) or (PIK3R2 and PIK3CA) or (PIK3CD and PIK3R2) or (PIK3C2B) or (PIK3C2A) or (PIK3CD and PIK3R3) or (PIK3CD and PIK3R1) or (PIK3CB and PIK3R3) or (PIK3R1 and PIK3CA) or (PIK3C2G) or (PIK3CB and PIK3R1) or (PIK3R2 and PIK3CB) or (PIK3R5 and PIK3CG) or (PIK3CD and PIK3R1) or (PIK3R1 and PIK3CD) or (PIK3CA and PIK3R3) or (PIK3CA and PIK3R1) or (HCST and PIK3CG) or (PIK3R1 and PIK3CB) or (PIK3CA and PIK3R1)

25. Phosphatidylinositol 4-phosphate phospholipase C
   H2O + 1-phosphatidyl-1D-myo-inositol 4-phosphate(3-) -> proton + diglyceride + (1R,2R,3R,4R,5R,6S)-2,3,5,6-tetrahydroxy-4-(phosphonatooxy)cyclohexyl phosphate  (cytosol)
   Genes: (PLCB1) or (PLCE1) or (PLCH2) or (PLCD3) or (PLCZ1) or (PLCH1) or (PLCL1) or (PLCB3) or (PLCD1) or (PLCXD2) or (PLCB4) or (PLCB1) or (PLCG1) or (PLCG1) or (PLCG2) or (PLCB2) or (PLCB4) or (PLCD4)

26. Phosphatidylinositol-4-phosphate 4-phosphatase
   H2O + 1-phosphatidyl-1D-myo-inositol 4-phosphate(3-) -> hydrogenphosphate + 1-phosphatidyl-1D-myo-inositol(1-)  (cytosol)

27. Phosphatidylinositol 3-kinase
   ATP(4-) + 1-phosphatidyl-1D-myo-inositol(1-) -> proton + ADP + 1-phosphatidyl-1D-myo-inositol 3-phosphate(3-)  (cytosol)
   Genes: (PIK3R1 and PIK3CB) or (PIK3R5 and PIK3CG) or (PIK3CA and PIK3R1) or (PIK3CD and PIK3R1) or (PIK3C2B) or (PIK3C2A) or (PIK3CD and PIK3R2) or (PIK3R1 and PIK3CD) or (PIK3R2 and PIK3CB) or (PIK3CA and PIK3R1) or (PIK3C2G) or (PIK3CA and PIK3R3) or (PIK3CB and PIK3R1) or (HCST and PIK3CG) or (PIK3CB and PIK3R3) or (PIK3CD and PIK3R1) or (PIK3R2 and PIK3CA) or (PIK3C3) or (PIK3CD and PIK3R3) or (PIK3CB and PIK3R1) or (PIK3R1 and PIK3CA)

28. Phosphatidylinositol 3-phosphate 4-kinase
   ATP(4-) + 1-phosphatidyl-1D-myo-inositol 3-phosphate(3-) -> proton + ADP + 1-phosphatidyl-1D-myo-inositol 3,4-bisphosphate(5-)  (cytosol)
   Genes: (PI4K2A) or (PI4KA) or (PIP5K1A) or (PIP5K1C) or (PIP5K1B) or (PI4KB)

29. Phosphatidylinositol 3-phosphate 5-kinase
   ATP(4-) + 1-phosphatidyl-1D-myo-inositol 3-phosphate(3-) -> proton + ADP + 1-phosphatidyl-1D-myo-inositol 3,5-bisphosphate(5-)  (cytosol)
   Genes: (PIP5K1A) or (PIP5K1C) or (PIP5K1B)

30. Phosphatidylinositol-3-phosphate 3-phosphatase
   H2O + 1-phosphatidyl-1D-myo-inositol 3-phosphate(3-) -> hydrogenphosphate + 1-phosphatidyl-1D-myo-inositol(1-)  (cytosol)
   Genes: (MTMR3) or (MTMR3) or (MTMR3)

31. Phosphatidylinositol 5-kinase
   ATP(4-) + 1-phosphatidyl-1D-myo-inositol(1-) -> proton + ADP + 1-phosphatidyl-1D-myo-inositol 5-phosphate(3-)  (cytosol)
   Genes: (PIP5K1A) or (PIP5K1C) or (PIP5K1B)

32. Phosphatidylinositol phospholipase C
   H2O + 1-phosphatidyl-1D-myo-inositol(1-) -> proton + diglyceride + 1D-myo-inositol 1-phosphate(2-)  (cytosol)
   Genes: (PLCB1) or (PLCG2) or (PLCH1) or (PLCD3) or (PLCZ1) or (PLCD4) or (PLCH2) or (PLCG1) or (PLCE1) or (PLCXD2) or (PLCB4) or (PLCB3) or (PLCG1) or (PLCL1) or (PLCB4) or (PLCB2) or (PLCB1) or (PLCD1)

33. Phosphatidylinositol 4,5-bisphosphate phospholipase C
   H2O + phosphatidylinositol 4,5-bisphosphate -> proton + diglyceride + 1D-myo-inositol 1,4,5-trisphosphate(6-)  (cytosol)
   Genes: (PLCB1) or (PLCG2) or (PLCH2) or (PLCD3) or (PLCZ1) or (PLCD4) or (PLCB2) or (PLCG1) or (PLCE1) or (PLCD1) or (PLCB4) or (PLCB3) or (PLCG1) or (PLCL1) or (PLCB4) or (PLCXD2) or (PLCB1) or (PLCH1)

34. Phosphatidylinositol-3,4,5-trisphosphate 3-phosphatase, nuclear
   H2O + 1-phosphatidyl-1D-myo-inositol 3,4,5-trisphosphate(7-) -> phosphatidylinositol 4,5-bisphosphate + hydrogenphosphate  (nucleus)
   Genes: PTEN

35. Phosphatidylinositol 4,5-bisphosphate 3-kinase, nuclear
   ATP(4-) + phosphatidylinositol 4,5-bisphosphate -> proton + ADP + 1-phosphatidyl-1D-myo-inositol 3,4,5-trisphosphate(7-)  (nucleus)

36. Phosphatidylinositol-3,4,5-trisphosphate 5-phosphatase, nuclear
   H2O + 1-phosphatidyl-1D-myo-inositol 3,4,5-trisphosphate(7-) -> hydrogenphosphate + 1-phosphatidyl-1D-myo-inositol 3,4-bisphosphate(5-)  (nucleus)

37. Phosphatidylinositol-3,4-bisphosphate 3-phosphatase, nuclear
   H2O + 1-phosphatidyl-1D-myo-inositol 3,4-bisphosphate(5-) -> 1-phosphatidyl-1D-myo-inositol 4-phosphate(3-) + hydrogenphosphate  (nucleus)

38. Phosphatidylinositol 4-phosphate 3-kinase, nuclear
   ATP(4-) + 1-phosphatidyl-1D-myo-inositol 4-phosphate(3-) -> proton + ADP + 1-phosphatidyl-1D-myo-inositol 3,4-bisphosphate(5-)  (nucleus)

39. Phosphatidylinositol-3,4-bisphosphate 4-phosphatase, nuclear
   H2O + 1-phosphatidyl-1D-myo-inositol 3,4-bisphosphate(5-) -> hydrogenphosphate + 1-phosphatidyl-1D-myo-inositol 3-phosphate(3-)  (nucleus)

40. Phosphatidylinositol-3-phosphate 3-phosphatase, nuclear
   H2O + 1-phosphatidyl-1D-myo-inositol 3-phosphate(3-) -> 1-phosphatidyl-1D-myo-inositol(1-) + hydrogenphosphate  (nucleus)

41. Phosphatidylinositol 3-kinase, nuclear
   ATP(4-) + 1-phosphatidyl-1D-myo-inositol(1-) -> proton + ADP + 1-phosphatidyl-1D-myo-inositol 3-phosphate(3-)  (nucleus)

42. Phosphatidylinositol 3-phosphate 4-kinase, nuclear
   ATP(4-) + 1-phosphatidyl-1D-myo-inositol 3-phosphate(3-) -> proton + ADP + 1-phosphatidyl-1D-myo-inositol 3,4-bisphosphate(5-)  (nucleus)

43. Phosphatidylinositol 3,4-bisphosphate 5-kinase, nuclear
   ATP(4-) + 1-phosphatidyl-1D-myo-inositol 3,4-bisphosphate(5-) -> proton + ADP + 1-phosphatidyl-1D-myo-inositol 3,4,5-trisphosphate(7-)  (nucleus)

44. Phosphatidylinositol 4-kinase, nuclear
   ATP(4-) + 1-phosphatidyl-1D-myo-inositol(1-) -> proton + ADP + 1-phosphatidyl-1D-myo-inositol 4-phosphate(3-)  (nucleus)

45. Phosphatidylinositol-4-phosphate 4-phosphatase, nuclear
   H2O + 1-phosphatidyl-1D-myo-inositol 4-phosphate(3-) -> 1-phosphatidyl-1D-myo-inositol(1-) + hydrogenphosphate  (nucleus)

46. Phosphatidylinositol 5-kinase, nuclear
   ATP(4-) + 1-phosphatidyl-1D-myo-inositol(1-) -> proton + ADP + 1-phosphatidyl-1D-myo-inositol 5-phosphate(3-)  (nucleus)

47. Phosphatidylinositol-5-phosphate 4-kinase, nuclear
   ATP(4-) + 1-phosphatidyl-1D-myo-inositol 5-phosphate(3-) -> proton + ADP + phosphatidylinositol 4,5-bisphosphate  (nucleus)

48. Phosphatidylinositol-4,5-bisphosphate 5-phosphatase, nuclear
   H2O + phosphatidylinositol 4,5-bisphosphate -> 1-phosphatidyl-1D-myo-inositol 4-phosphate(3-) + hydrogenphosphate  (nucleus)

49. Phosphatidylinositol 4-phosphate 5-kinase, nuclear
   ATP(4-) + 1-phosphatidyl-1D-myo-inositol 4-phosphate(3-) -> proton + ADP + phosphatidylinositol 4,5-bisphosphate  (nucleus)

50. Phosphatidylinositol 4-phosphate phospholipase C, nucleus
   H2O + 1-phosphatidyl-1D-myo-inositol 4-phosphate(3-) -> proton + diglyceride + (1R,2R,3R,4R,5R,6S)-2,3,5,6-tetrahydroxy-4-(phosphonatooxy)cyclohexyl phosphate  (nucleus)
   Genes: (PLCB1) or (PLCB1)

51. Phosphatidylinositol phospholipase C, nucleus
   H2O + 1-phosphatidyl-1D-myo-inositol(1-) -> proton + diglyceride + 1D-myo-inositol 1-phosphate(2-)  (nucleus)
   Genes: (PLCB1) or (PLCB1)

Genes: MIOX, INPP5D, SYNJ1, INPPL1, INPP5J, INPP5B, INPP5E, INPP5A, INPP1, ITPKA, ITPKC, ITPKB, IMPA1, IMPA2, ISYNA1, INPP4A, INPP4B, PTEN, SYNJ2, PIP5K1A, PIP5K1C, PIP5K1B, MTMR3, PI4K2A, PI4KA, PI4KB, PIK3CB, PIK3R1, PIK3CD, PIK3R3, PIK3R2, PIK3CA, HCST, PIK3CG, PIK3R5, OCRL, PLCB1, PLCG2, PLCH2, PLCD3, PLCZ1, PLCD4, PLCB2, PLCG1, PLCE1, PLCD1, PLCB4, PLCB3, PLCL1, PLCXD2, PLCH1, PIK3C2B, PIK3C2A, PIK3C2G, PIK3C3

Subsystem: Inositol Phosphate Metabolism